One subsystem of G62_gf (liaochen1988/Deep_learning_metabolomics_Sergei), a genome-scale metabolic model of an organism or community that the file does not name: 24 reactions and 13 genes.
The model file names no subsystems; reactions are grouped by the subsystem or pathway that their identifiers have in BiGG, VMH, KEGG or MetaCyc, so a group may be only a fragment of its pathway.

1. S-adenosylhomocysteine nucleosidase, EC 3.2.2.9
   S-Adenosyl-L-homocysteine + H2O -> Adenine + S-Ribosyl-L-homocysteine  (cytosol)
   Genes: FOGANPOJ_01641

2. S-ribosylhomocysteine cleavage enzyme, EC 4.4.1.21
   S-Ribosyl-L-homocysteine -> 4,5-dihydroxy-2,3-pentanedione + L-Homocysteine  (cytosol)
   Genes: FOGANPOJ_01361

3. 4,5-dihydroxy-2,3-pentanedione cyclization (spontaneous)
   4,5-dihydroxy-2,3-pentanedione -> (2R,4S)-2-methyl-2,4-dihydroxydihydrofuran-3-one  (cytosol)
   Genes: none (spontaneous)

4. (2R,4S)-2-methyl-2,3,3,4-tetrahydroxytetrahydrofuran synthesis (spontaneous)
   H2O + (2R,4S)-2-methyl-2,4-dihydroxydihydrofuran-3-one -> (2R,4S)-2-methyl-2,3,3,4-tetrahydroxytetrahydrofuran  (cytosol)
   Genes: none (spontaneous)

5. Methionine synthase, EC 2.1.1.13
   5-Methyltetrahydrofolate + L-Homocysteine -> H+ + L-Methionine + 5,6,7,8-Tetrahydrofolate  (cytosol)
   Genes: FOGANPOJ_00963

6. Methionine adenosyltransferase, EC 2.5.1.6
   ATP + H2O + L-Methionine -> S-Adenosyl-L-methionine + Phosphate + Diphosphate  (cytosol)
   Genes: FOGANPOJ_00640

7. Methionine g lyase, EC 4.4.1.11
   H2O + L-Methionine -> 2-Oxobutanoate + Methanethiol + Ammonium  (cytosol)
   Genes: FOGANPOJ_01659

8. O acetylhomoserine  thiol  lyase, EC 2.5.1.49
   O Acetyl L homoserine + Methanethiol -> Acetate + H+ + L-Methionine  (cytosol)

9. Metb1 (rev), EC 2.5.1.48
   O Acetyl L homoserine + L-Cysteine <-> Acetate + L-Cystathionine + H+  (cytosol)
   Genes: FOGANPOJ_01394

10. Cystathionine g lyase, EC 4.4.1.1
   L-Cystathionine + H2O -> 2-Oxobutanoate + L-Cysteine + Ammonium  (cytosol)
   Genes: FOGANPOJ_01394 or FOGANPOJ_01659

11. O-succinylhomoserine lyase (L-cysteine), EC 2.5.1.48
   L-Cysteine + O-Succinyl-L-homoserine -> L-Cystathionine + H+ + Succinate  (cytosol)
   Genes: FOGANPOJ_01231 or FOGANPOJ_01394

12. Cystathionine b-lyase, EC 4.4.1.8
   L-Cystathionine + H2O -> L-Homocysteine + Ammonium + Pyruvate  (cytosol)
   Genes: FOGANPOJ_01242 or FOGANPOJ_01394

13. 5 methyltetrahydropteroyltriglutamate homocysteine S methyltransferase, EC 2.1.1.14
   L-Homocysteine + 5 Methyltetrahydropteroyltri L glutamate C25H36N8O12 -> Tetrahydropteroyltri L glutamate C24H34N8O12 + L-Methionine  (cytosol)
   Genes: FOGANPOJ_00963

14. MS_1
   L-Homocysteine + 5 Methyltetrahydropteroyltri L glutamate C25H36N8O12 <-> Tetrahydropteroyltri L glutamate C24H34N8O12 + L-Methionine  (cytosol)

15. Methionine oxidation (spontaneous)
   Hydrogen peroxide + L-Methionine -> H2O + L-Methionine Sulfoxide  (cytosol)
   Genes: none (spontaneous)

16. L-methionine-S-oxide reductase, EC 1.8.4.13, 1.8.4.14
   L-Methionine Sulfoxide + Reduced thioredoxin -> H2O + L-Methionine + Oxidized thioredoxin  (cytosol)
   Genes: FOGANPOJ_00108 or FOGANPOJ_00402

17. Methionine oxidation 2 (spontaneous)
   Hydrogen peroxide + L-Methionine -> H2O + L-methionine-R-sulfoxide  (cytosol)
   Genes: none (spontaneous)

18. L-methionine-R-sulfoxide reductase, EC 1.8.4.14
   L-methionine-R-sulfoxide + Reduced thioredoxin -> H2O + L-Methionine + Oxidized thioredoxin  (cytosol)
   Genes: FOGANPOJ_00108 or FOGANPOJ_00402

19. O succinylhomoserine lyase  H2S, EC 2.5.1.-, 2.5.1.48
   Hydrogen sulfide + O-Succinyl-L-homoserine <-> L-Homocysteine + Succinate + H+  (cytosol)

20. O-succinylhomoserine lyase (H2S), EC 2.5.1.-, 2.5.1.48
   Hydrogen sulfide + O-Succinyl-L-homoserine <-> H+ + L-Homocysteine + Succinate  (cytosol)
   Genes: FOGANPOJ_01231 or FOGANPOJ_01394

21. Homoserine O trans acetylase, EC 2.3.1.31
   Acetyl-CoA + L-Homoserine -> O Acetyl L homoserine + CoA  (cytosol)
   Genes: FOGANPOJ_01231 or FOGANPOJ_01688

22. O acetylhomoserine  thiol  lyase, EC 2.5.1.49
   O Acetyl L homoserine + Hydrogen sulfide -> Acetate + H+ + L-Homocysteine  (cytosol)
   Genes: FOGANPOJ_01231 or FOGANPOJ_01393 or FOGANPOJ_01394 or FOGANPOJ_01440

23. Homoserine O-succinyltransferase, EC 2.3.1.46
   L-Homoserine + Succinyl-CoA -> CoA + O-Succinyl-L-homoserine  (cytosol)
   Genes: FOGANPOJ_01688

24. O succinylhomoserine lyase  elimination   reversible, EC 2.5.1.48, 4.2.99.9
   H2O + O-Succinyl-L-homoserine -> 2-Oxobutanoate + H+ + Ammonium + Succinate  (cytosol)
   Genes: FOGANPOJ_01394

Subsystem: Methionine Metabolism